One subsystem of 76859.52 (emmamglass/PATHGENN), a genome-scale metabolic model of Fusobacterium animalis: 6 reactions and 2 genes.
The model file names no subsystems; reactions are grouped by the subsystem or pathway that their identifiers have in BiGG, VMH, KEGG or MetaCyc, so a group may be only a fragment of its pathway.
The model names genes by KEGG entries, such as bih:BIP78_1183. These are probably homologs, not this organism's own genes.

reaction | equation | compartment | EC | gene rule | PMID
1.4.3.5 (Plastidal) | Pyridoxine phosphate + O2 -> Pyridoxal phosphate + H2O2 | cytosol | 1.4.3.5 | bih:BIP78_1183 | -
1.4.3.5 (Plastidal) | Pyridoxamine phosphate + H2O + O2 -> NH3 + Pyridoxal phosphate + H2O2 | cytosol | 1.4.3.5 | bih:BIP78_1183 | -
Pyridoxine:oxygen oxidoreductase (deaminating) | Pyridoxol + O2 -> Pyridoxal + H2O2 | cytosol | 1.1.3.12, 1.4.3.5 | bih:BIP78_1183 | -
Pyridoxamine:oxygen oxidoreductase (deaminating) | PM + H2O + O2 -> NH3 + H2O2 + Pyridoxal | cytosol | 1.4.3.5 | bih:BIP78_1183 | -
NAD-dependent threonine 4-phosphate dehydrogenase | 4-(Phosphonooxy)-threonine + NAD <-> 2-Amino-3-oxo-4-phosphonooxybutyrate + NADH + H+ | cytosol | 1.1.1.262 | rhk:Kim5_PC00514 | -
rxn05116 | H+ + 2-Amino-3-oxo-4-phosphonooxybutyrate -> 3-Amino-2-oxopropyl phosphate + CO2 | cytosol | - | rhk:Kim5_PC00514 | -

Subsystem: Vitamin B6 metabolism